adenosylcobinamide-GDP salvage from cobinamide I in Roseibium suaedae
Subsystem of Roseibium_suaedae (AuReMe/HoloInteract), a genome-scale metabolic model of Roseibium suaedae. It holds 3 reactions and 1 gene.

1. bifunctional adenosylcobinamide kinase/adenosylcobinamide-phosphate guanylyltransferase
   adenosylcobinamide + ATP → H+ + adenosyl-cobinamide phosphate + ADP  (cytosol)
   Genes: BUA94_RS07575

2. bifunctional adenosylcobinamide kinase/adenosylcobinamide-phosphate guanylyltransferase
   H+ + adenosyl-cobinamide phosphate + GTP → adenosylcobinamide-GDP + diphosphate  (cytosol)
   Genes: BUA94_RS07575

3. RXN-19338
   a [reduced flavoprotein] + 2 [corrinoid adenosyltranferase]-cob(II)inamide → an [oxidized flavoprotein] + 2 H+ + 2 [corrinoid adenosyltranferase]-cob(I)inamide  (cytosol)